AGORA2 Staphylococcus aureus M0288: Exchange/demand reaction
Organism: Staphylococcus aureus M0288
183 reactions and 112 genes.

1. Demand for ATP, Cytosolic
   ATP + H2O → ADP + H+ + phosphate  (cytosol)
   MetaNetX MNXR892

2. DNA replication
   → DNA replication  (cytosol)
   Genes: B960_RS15415 and B960_RS15435 and B960_RS09195 and B960_RS15430 and B960_RS08835 and (B960_RS05735 or B960_RS17125 or B960_RS12360) and B960_RS11465 and B960_RS09645 and B960_RS09525 and B960_RS08270 and unknown gene and B960_RS17545 and B960_RS07740 and B960_RS15410 and B960_RS09200 and B960_RS10210 and B960_RS07655 and B960_RS17590 and unknown gene and B960_RS07550 and B960_RS08265 and B960_RS10300 and B960_RS11470

3. Protein biosynthesis
   → Protein biosynthesis  (cytosol)
   Genes: B960_RS07455 and B960_RS07770 and B960_RS11450 and B960_RS07175 and B960_RS17715 and B960_RS06425 and B960_RS12980 and B960_RS13105 and B960_RS13140 and unknown gene and B960_RS09865 and B960_RS15405 and B960_RS07855 and B960_RS10575 and B960_RS07060 and B960_RS10190 and B960_RS10380 and B960_RS11445 and B960_RS04195 and B960_RS04285 and B960_RS10185 and B960_RS10205 and B960_RS13085 and (B960_RS18005 or B960_RS08170 or B960_RS09470) and B960_RS07675 and B960_RS09940 and B960_RS13095 and B960_RS08745 and B960_RS15480 and B960_RS10115 and unknown gene and B960_RS07170 and B960_RS17120 and B960_RS15450 and B960_RS13055 and B960_RS07690 and B960_RS13050 and B960_RS13070 and B960_RS13100 and B960_RS13130 and B960_RS07605 and B960_RS09860 and B960_RS04280 and B960_RS13115 and B960_RS04585 and B960_RS13060 and B960_RS13080 and B960_RS13045 and B960_RS13025 and B960_RS12975 and B960_RS04250 and B960_RS09640 and B960_RS13145 and B960_RS13090 and B960_RS13120 and B960_RS04205 and B960_RS07565 and B960_RS12475 and B960_RS09805 and B960_RS13020 and B960_RS04255 and (B960_RS0104115 or B960_RS17755) and B960_RS13125 and B960_RS17620 and B960_RS11440 and B960_RS09590 and B960_RS04245 and B960_RS13065 and B960_RS13110 and (B960_RS13075 or B960_RS08175) and B960_RS13135 and B960_RS17130 and B960_RS13005 and B960_RS13015 and B960_RS09930 and unknown gene and B960_RS10430

4. RNA transcription
   → RNA transcription  (cytosol)
   Genes: B960_RS07820 and B960_RS09520 and unknown gene and B960_RS07650 and B960_RS04265 and B960_RS15505 and B960_RS04270 and unknown gene and B960_RS15400 and B960_RS08760 and B960_RS15510 and B960_RS07685 and B960_RS13010

Boundary reactions, cytosol, leaves the system: 4-Hydroxy-benzyl alcohol; 5-deoxyribose; 5-Methylthio-D-ribose; S-Adenosyl-4-methylthio-2-oxobutanoate; Hydroquinone; Sodium; Biotin; 5-Deoxyadenosine; teichuronic acid (GlcA + GalNac, 45 repeating unit).

Boundary reactions, cytosol, both ways: 4,5-dihydroxy-2,3-pentanedione; Produced biomass; Peptidoglycan polymer (n-1 subunits); Sulfur.

Boundary reactions, extracellular space, both ways: 2-Oxobutanoate; 5-Aminosalicylic Acid (Mesalamine); 7-Aminoclonazepam; Acetate; N-Acetyl-5-Aminosalicylic Acid; Acetaldehyde; N-acetyl-D-glucosamine; N-Acetylisoniazid; N-acetylneuraminate; (R)-Acetoin; Adenine; Adenosine; Adenosylcobalamin; 2-Oxoglutarate; D-alanine; L-alanine; L-alanyl-L-aspartate; L-alanyl-L-glutamine; L-alanyl-L-glutamate; L-alanylglycine; L-alanyl-L-histidine; L-alanyl-L-leucine; L-alanyl-L-threonine; 7-Amino Nitrozepam; L-arabinose; Arbutin; L-arginine; Arsenobetaine; arsenite; arsenate; L-aspartate; Biotin; benzoate; Benzamide; calcium(2+); Cob(I)alamin; Cadmium; L-cysteinylglycine; Chloramphenicol; Choline; Choline sulfate; Citrate; Chloride; Carbon dioxide; Co2+; L-Carnitine; crotonobetaine; Cu2+; L-cysteine; Cytidine; Clonazepam; 2-deoxyadenosine; Deoxycytidine; Gemcitabine; 2,2-Difluorodeoxyuridine; Deoxyguanosine; Diacetyl; Deoxyinosine; 2-deoxy-D-ribose; Deoxyuridine; Ethanol; formaldehyde; Fe2+; Fe3+; Ferrichrome; Folate; Formate; D-Fructose; L-Fucose 1-phosphate; D-Glucose 6-phosphate; D-Galactose; galactitol; D-Glucosamine; gamma-butyrobetaine; D-glucose; D-gluconate; L-glutamine; L-glutamate; Glycine; Glycyl-L-asparagine; Glycyl-L-aspartate; glycine betaine; Glycerol; Glycerol 3-phosphate; Gly-Cys; Glycyl-L-glutamine; Glycyl-L-glutamate; Glycylleucine; Glycyl-L-methionine; Glycylphenylalanine; Glycylproline; Glycyl-L-tyrosine; proton; Water; Hydrogen sulfide; Hg2+; L-histidine; L-isoleucine; Inosine; Isoniazid; potassium; D-lactate; L-lactate; Lactose; L-leucine; L-lysine; L-malate; Maltose; Maltohexaose; maltotriose; D-Mannose; D-Mannose 6-phosphate; methanol; D-Methionine; L-methionine; L-methionyl-L-alanine; L-methionine-R-sulfoxide; L-Methionine Sulfoxide; magnesium; Mn2+; D-Mannitol; Menaquinone 7; Menaquinone 8; Sodium; Nicotinate; Nicotinamide; Nitrosochloramphenicol; Ammonium; nickel; Nitrite; Nitrate; Nitrazepam, Benzalin, Neozepam; O2; Ornithine; Lead; Protoheme; hydrogenphosphate; Pimelate; (R)-Pantothenate; Diphosphate; L-proline; Putrescine; R406; R788 (Fostamatinib); D-ribose; Riboflavin; Salicin; D-glucitol; D-serine; L-serine.

Boundary reactions, extracellular space, both ways: Siroheme; sulfate; Spermidine; Succinate; Sucrose; Thiamin; Thymidine; trimethylamine; Trimethylamine N-oxide; Trehalose; uracil; Urea; Uridine; L-valine; Xanthine; Zinc.

Genes: B960_RS15415, B960_RS15435, B960_RS09195, B960_RS15430, B960_RS08835, B960_RS05735, B960_RS17125, B960_RS12360, B960_RS11465, B960_RS09645, B960_RS09525, B960_RS08270, B960_RS17545, B960_RS07740, B960_RS15410, B960_RS09200, B960_RS10210, B960_RS07655, B960_RS17590, B960_RS07550, B960_RS08265, B960_RS10300, B960_RS11470, B960_RS07455, B960_RS07770, B960_RS11450, B960_RS07175, B960_RS17715, B960_RS06425, B960_RS12980, B960_RS13105, B960_RS13140, B960_RS09865, B960_RS15405, B960_RS07855, B960_RS10575, B960_RS07060, B960_RS10190, B960_RS10380, B960_RS11445, B960_RS04195, B960_RS04285, B960_RS10185, B960_RS10205, B960_RS13085, B960_RS18005, B960_RS08170, B960_RS09470, B960_RS07675, B960_RS09940, B960_RS13095, B960_RS08745, B960_RS15480, B960_RS10115, B960_RS07170, B960_RS17120, B960_RS15450, B960_RS13055, B960_RS07690, B960_RS13050, B960_RS13070, B960_RS13100, B960_RS13130, B960_RS07605, B960_RS09860, B960_RS04280, B960_RS13115, B960_RS04585, B960_RS13060, B960_RS13080, B960_RS13045, B960_RS13025, B960_RS12975, B960_RS04250, B960_RS09640, B960_RS13145, B960_RS13090, B960_RS13120, B960_RS04205, B960_RS07565, B960_RS12475, B960_RS09805, B960_RS13020, B960_RS04255, B960_RS0104115, B960_RS17755, B960_RS13125, B960_RS17620, B960_RS11440, B960_RS09590, B960_RS04245, B960_RS13065, B960_RS13110, B960_RS13075, B960_RS08175, B960_RS13135, B960_RS17130, B960_RS13005, B960_RS13015, B960_RS09930, B960_RS10430, B960_RS07820, B960_RS09520, B960_RS07650, B960_RS04265, B960_RS15505, B960_RS04270, B960_RS15400, B960_RS08760, B960_RS15510, B960_RS07685, B960_RS13010